Phenylalanine metabolism in Campylobacter fetus subsp. testudinum Sp3
Subsystem of 1244529.3 (emmamglass/PATHGENN), a genome-scale metabolic model of Campylobacter fetus subsp. testudinum Sp3. It holds 7 reactions and 9 genes.
The model file names no subsystems; reactions are grouped by the subsystem or pathway that their identifiers have in BiGG, VMH, KEGG or MetaCyc, so a group may be only a fragment of its pathway.
Identifiers like lagg:B0E33_10030 are KEGG genes, often of other species, which seem to stand in for this genome's matching genes.

1. 2-phenylacetamide amidohydrolase (rxn32389_c), EC 3.5.1.4
   2-Phenylacetamide + H2O + H+ <=> NH3 + PACT  (cytosol)
   Genes: lagg:B0E33_10030 or mvq:MYVA_1393

2. Phenylacetate-Coa Ligase (rxn30045_c), EC 6.2.1.30
   CoA + PACT + ATP => Phenylacetyl-CoA + PPi + AMP + 2 H+  (cytosol)
   Genes: dov:DSCO28_35770 or dba:Dbac_1405

3. 2-hydroxy-6-ketononotrienedioate hydrolase (rxn04604_c), EC 3.7.1.-, 3.7.1.14
   2-Hydroxy-6-ketononatrienedioate + H2O => Oxopent-4-enoate + H+ + Fumarate  (cytosol)
   Genes: crx:CRECT_1183

4. 2-Hydroxy-6-Oxonona-2,4-Diene-1,9-Dioate Succinylhydrolase (rxn01895_c), EC 3.7.1.-, 3.7.1.14
   2-Hydroxy-6-oxonona-2,4-diene-1,9-dioate + H2O => Succinate + H+ + Oxopent-4-enoate  (cytosol)
   Genes: crx:CRECT_1183

5. Caffeoyl-CoA O-methyltransferase (rxn33688_c), EC 2.1.1.104
   Caffeoyl-CoA + S-Adenosyl-L-methionine <=> Feruloyl-CoA + S-Adenosyl-homocysteine + H+  (cytosol)
   Genes: kpul:GXN76_02235

6. Phenylalanine Transaminase (rxn38254_c), EC 2.6.1.1, 2.6.1.5, 2.6.1.57
   L-Glutamate + Phenylpyruvate <=> 2-Oxoglutarate + L-Phenylalanine  (cytosol)
   Genes: cfp:CR44_01385 or cfp:CR44_04540

7. D-Phenylalanine:2-oxoglutarate aminotransferase (rxn01156_c), EC 2.6.1.21
   D-Phenylalanine + 2-Oxoglutarate <=> Phenylpyruvate + D-Glutamate  (cytosol)
   Genes: camp:CFT03427_0568